Pentose phosphate pathway in Anaerotruncus colihominis
Subsystem of 169435.0 (lanl/friendlyNets), a genome-scale metabolic model of Anaerotruncus colihominis. It holds 12 reactions and 25 genes.
The model file names no subsystems; reactions are grouped by the subsystem or pathway that their identifiers have in BiGG, VMH, KEGG or MetaCyc, so a group may be only a fragment of its pathway.

1. D-gluconate hydro-lyase (2-dehydro-3-deoxy-D-gluconate-forming) (rxn01121_c0), EC 4.2.1.140, 4.2.1.39
   GLCN => 2-keto-3-deoxygluconate + H2O  (cytosol)
   Genes: NQ528_RS02265

2. ATP:2-dehydro-3-deoxy-D-gluconate 6-phosphotransferase (rxn01123_c0), EC 2.7.1.178, 2.7.1.45
   ATP + 2-keto-3-deoxygluconate => ADP + H+ + 2-Keto-3-deoxy-6-phosphogluconate  (cytosol)
   Genes: NQ528_RS00315

3. 2-dehydro-3-deoxy-D-gluconate-6-phosphate D-glyceraldehyde-3-phosphate-lyase (rxn03884_c0), EC 4.1.2.-, 4.1.2.14
   2-Keto-3-deoxy-6-phosphogluconate <=> Pyruvate + Glyceraldehyde3-phosphate  (cytosol)
   Genes: eda or NQ528_RS10015

4. 2-deoxy-D-ribose-5-phosphate acetaldehyde-lyase (D-glyceraldehyde-3-phosphate-forming) (rxn00784_c0), EC 4.1.2.4
   deoxyribose-5-phosphate <=> Acetaldehyde + Glyceraldehyde3-phosphate  (cytosol)
   Genes: deoC or deoC

5. Sedoheptulose-7-phosphate:D-glyceraldehyde-3-phosphate glycolaldehyde transferase (rxn01200_c0), EC 2.2.1.1
   Glyceraldehyde3-phosphate + Sedoheptulose7-phosphate <=> ribose-5-phosphate + D-Xylulose5-phosphate  (cytosol)
   Genes: NQ528_RS05695 or NQ528_RS01020 or NQ528_RS11895 or NQ528_RS01685 or NQ528_RS07520 or NQ528_RS07515 or NQ528_RS01025 or NQ528_RS05690 or NQ528_RS11900 or NQ528_RS01690

6. D-ribose-5-phosphate aldose-ketose-isomerase (rxn00777_c0), EC 5.3.1.6
   ribose-5-phosphate <=> D-Ribulose5-phosphate  (cytosol)
   Genes: rpiB or NQ528_RS16180

7. D-Ribulose-5-phosphate 3-epimerase (rxn01116_c0), EC 5.1.3.1
   D-Ribulose5-phosphate <=> D-Xylulose5-phosphate  (cytosol)
   Genes: rpe

8. ATP:D-ribose-5-phosphate diphosphotransferase (rxn00770_c0), EC 2.7.6.1
   ATP + ribose-5-phosphate <=> AMP + H+ + PRPP  (cytosol)
   Genes: prs or NQ528_RS15885

9. D-Ribose 1,5-phosphomutase (rxn00778_c0), EC 5.4.2.2, 5.4.2.7
   Ribose 1-phosphate <=> ribose-5-phosphate  (cytosol)
   Genes: NQ528_RS00155

10. ATP:D-ribose 5-phosphotransferase (rxn00772_c0), EC 2.7.1.15
   ATP + D-Ribose => ADP + H+ + ribose-5-phosphate  (cytosol)
   Genes: NQ528_RS16555 or NQ528_RS06445 or NQ528_RS09225 or NQ528_RS09715

11. 2-Deoxy-D-ribose 1-phosphate 1,5-phosphomutase (rxn01986_c0), EC 5.4.2.7
   deoxyribose-1-phosphate <=> deoxyribose-5-phosphate  (cytosol)
   Genes: NQ528_RS00155

12. Deoxyribokinase (rxn01987_c0), EC 2.7.1.15
   ADP + H+ + deoxyribose-5-phosphate <=> Thyminose + ATP  (cytosol)
   Genes: NQ528_RS16555 or NQ528_RS06445 or NQ528_RS09225 or NQ528_RS09715

Genes: NQ528_RS02265, eda, NQ528_RS10015, rpiB, NQ528_RS16180, NQ528_RS16555, NQ528_RS06445, NQ528_RS09225, NQ528_RS09715, NQ528_RS00315, rpe, NQ528_RS00155, deoC, prs, NQ528_RS15885, NQ528_RS05695, NQ528_RS01020, NQ528_RS11895, NQ528_RS01685, NQ528_RS07520, NQ528_RS07515, NQ528_RS01025, NQ528_RS05690, NQ528_RS11900, NQ528_RS01690